Pentose phosphate pathway in Lactiplantibacillus plantarum
Subsystem of Lactobacillus plantarum strain WLPL04 (Tjmoutinho/Lactobacillus), a genome-scale metabolic model of Lactiplantibacillus plantarum. It holds 16 reactions and 21 genes.
The model file names no subsystems; reactions are grouped by the subsystem or pathway that their identifiers have in BiGG, VMH, KEGG or MetaCyc, so a group may be only a fragment of its pathway.

1. beta-D-Glucose:NAD+ 1-oxoreductase, EC 1.1.1.118, 1.1.1.47
   NAD + beta-D-Glucose ⇌ NADH + H+ + Gluconolactone  (cytosol)
   Genes: 1590_._156_._peg_._1637 or 1590_._156_._peg_._1637

2. beta-D-Glucose:NADP+ 1-oxoreductase, EC 1.1.1.119, 1.1.1.47
   NADP + beta-D-Glucose ⇌ NADPH + H+ + Gluconolactone  (cytosol)
   Genes: 1590_._156_._peg_._1637 or 1590_._156_._peg_._1637

3. ATP:D-ribose 5-phosphotransferase, EC 2.7.1.15
   ATP + D-Ribose ⇌ ADP + H+ + ribose-5-phosphate  (cytosol)
   Genes: 1590_._156_._peg_._222 or 1590_._156_._peg_._2864

4. ATP:D-ribose-5-phosphate diphosphotransferase, EC 2.7.6.1
   ATP + ribose-5-phosphate ⇌ AMP + H+ + PRPP  (cytosol)
   Genes: 1590_._156_._peg_._2203 or 1590_._156_._peg_._2723

5. Sedoheptulose-7-phosphate:D-glyceraldehyde-3-phosphate glycolaldehyde transferase, EC 2.2.1.1
   Glyceraldehyde3-phosphate + Sedoheptulose7-phosphate ⇌ ribose-5-phosphate + D-Xylulose5-phosphate  (cytosol)
   Genes: 1590_._156_._peg_._176 or 1590_._156_._peg_._1850 or 1590_._156_._peg_._2571

6. D-Ribose 1,5-phosphomutase, EC 5.4.2.2, 5.4.2.7
   Ribose 1-phosphate ⇌ ribose-5-phosphate  (cytosol)
   Genes: 1590_._156_._peg_._274 or 1590_._156_._peg_._301

7. D-Ribulose-5-phosphate 3-epimerase, EC 5.1.3.1
   D-Ribulose5-phosphate ⇌ D-Xylulose5-phosphate  (cytosol)
   Genes: 1590_._156_._peg_._1695

8. D-Xylulose 5-phosphate D-glyceraldehyde-3-phosphate-lyase (adding phosphate; acetyl-phosphate-forming), EC 4.1.2.22, 4.1.2.9
   Phosphate + D-Xylulose5-phosphate → H2O + Glyceraldehyde3-phosphate + Acetylphosphate  (cytosol)
   Genes: 1590_._156_._peg_._1155 or 1590_._156_._peg_._188

9. 2-dehydro-3-deoxy-D-gluconate-6-phosphate D-glyceraldehyde-3-phosphate-lyase, EC 4.1.2.-, 4.1.2.14
   2-Keto-3-deoxy-6-phosphogluconate ⇌ Pyruvate + Glyceraldehyde3-phosphate  (cytosol)
   Genes: 1590_._156_._peg_._2325 and 1590_._156_._peg_._2325

10. sedoheptulose-7-phosphate:D-glyceraldehyde-3-phosphate glyceronetransferase, EC 2.2.1.2
   Glyceraldehyde3-phosphate + Sedoheptulose7-phosphate ⇌ D-fructose-6-phosphate + D-Erythrose4-phosphate  (cytosol)
   Genes: 1590_._156_._peg_._177

11. ATP:2-dehydro-3-deoxy-D-gluconate 6-phosphotransferase, EC 2.7.1.178, 2.7.1.45
   ATP + 2-keto-3-deoxygluconate ⇌ ADP + H+ + 2-Keto-3-deoxy-6-phosphogluconate  (cytosol)
   Genes: 1590_._156_._peg_._341

12. Deoxyribokinase, EC 2.7.1.15
   ADP + H+ + deoxyribose-5-phosphate ⇌ ATP + Thyminose  (cytosol)
   Genes: 1590_._156_._peg_._222 or 1590_._156_._peg_._2864

13. ATP:D-Gluconate 6-phosphotransferase, EC 2.7.1.12
   ATP + GLCN ⇌ ADP + H+ + 6-Phospho-D-gluconate  (cytosol)
   Genes: 1590_._156_._peg_._2798 or 1590_._156_._peg_._2798

14. 6-Phospho-D-gluconate:NADP+ 2-oxidoreductase (decarboxylating), EC 1.1.1.351, 1.1.1.44
   NADP + 6-Phospho-D-gluconate → NADPH + CO2 + D-Ribulose5-phosphate  (cytosol)
   Genes: 1590_._156_._peg_._1769 or 1590_._156_._peg_._2799

15. beta-D-Glucose-6-phosphate:NADP+ 1-oxoreductase, EC 1.1.1.49
   NADP + beta-D-Glucose 6-phosphate ⇌ NADPH + H+ + 6-phospho-D-glucono-1-5-lactone  (cytosol)
   Genes: 1590_._156_._peg_._1136

16. 6-Phospho-D-glucono-1,5-lactone lactonohydrolase, EC 3.1.1.31
   H2O + 6-phospho-D-glucono-1-5-lactone → H+ + 6-Phospho-D-gluconate  (cytosol)
   Genes: 1590_._156_._peg_._2766

Genes: 1590_._156_._peg_._1637, 1590_._156_._peg_._2325, 1590_._156_._peg_._222, 1590_._156_._peg_._2864, 1590_._156_._peg_._341, 1590_._156_._peg_._1695, 1590_._156_._peg_._2766, 1590_._156_._peg_._177, 1590_._156_._peg_._2203, 1590_._156_._peg_._2723, 1590_._156_._peg_._1769, 1590_._156_._peg_._2799, 1590_._156_._peg_._1155, 1590_._156_._peg_._188, 1590_._156_._peg_._176, 1590_._156_._peg_._1850, 1590_._156_._peg_._2571, 1590_._156_._peg_._2798, 1590_._156_._peg_._1136, 1590_._156_._peg_._274, 1590_._156_._peg_._301